One subsystem of AGORA 1.03 Brachybacterium paraconglomeratum LC44, a genome-scale metabolic model of Brachybacterium paraconglomeratum LC44: 3 reactions and 3 genes.

reaction | equation | compartment | EC | gene rule | PMID
Carboxylic Acid Dissociation | carbon dioxide + Water <=> proton + Bicarbonate | cytosol | - | g.23654.CDS.3117 | -
Inorganic Triphosphatase | Water + triphosphate(5-) => proton + hydrogenphosphate + Diphosphate | cytosol | 3.6.1.25 | - | -
Peroxidase (Multiple Substrates) | Hydrogen peroxide + methanol => formaldehyde + 2 Water | cytosol | 1.11.1.21, 1.11.1.6, 1.11.1.7 | g.23654.CDS.1330 or g.23654.CDS.3249 | -

Subsystem: Miscellaneous